Glycolysis / Gluconeogenesis in Chthonomonas sp. UBA2387
Subsystem of 1946334.0 (lanl/friendlyNets), a genome-scale metabolic model of Chthonomonas sp. UBA2387. It holds 17 reactions and 17 genes.
The model file names no subsystems; reactions are grouped by the subsystem or pathway that their identifiers have in BiGG, VMH, KEGG or MetaCyc, so a group may be only a fragment of its pathway.

1. D-Glyceraldehyde-3-phosphate:NAD+ oxidoreductase(phosphorylating) (rxn00781_c0), EC 1.2.1.12, 1.2.1.59
   NAD + Phosphate + Glyceraldehyde3-phosphate <-> 1,3-Bisphospho-D-glycerate + NADH + H+  (cytosol)
   Genes: MBL8048515.1

2. ATP:3-phospho-D-glycerate 1-phosphotransferase (rxn01100_c0), EC 2.7.2.3
   3-Phosphoglycerate + ATP <-> ADP + 1,3-Bisphospho-D-glycerate  (cytosol)
   Genes: MBL8049563.1

3. GTP:oxaloacetate carboxy-lyase (adding GTP;phosphoenolpyruvate-forming) (rxn00305_c0), EC 4.1.1.32
   Oxaloacetate + GTP -> CO2 + GDP + Phosphoenolpyruvate  (cytosol)
   Genes: MBL8049387.1

4. 2-phospho-D-glycerate hydro-lyase (phosphoenolpyruvate-forming) (rxn00459_c0), EC 4.2.1.11
   2-Phospho-D-glycerate <-> H2O + Phosphoenolpyruvate  (cytosol)
   Genes: MBL8047733.1

5. beta-D-Glucose 6-phosphate ketol-isomerase (rxn02380_c0), EC 5.3.1.9
   beta-D-Glucose 6-phosphate <-> D-fructose-6-phosphate  (cytosol)
   Genes: MBL8048691.1

6. (S)-Lactate:NAD+ oxidoreductase (rxn00499_c0), EC 1.1.1.27
   NAD + L-Lactate <-> NADH + Pyruvate + H+  (cytosol)
   Genes: MBL8047366.1

7. ATP:pyruvate 2-O-phosphotransferase (rxn00148_c0), EC 2.7.1.40
   ATP + Pyruvate -> ADP + Phosphoenolpyruvate + H+  (cytosol)
   Genes: MBL8047536.1

8. pyruvate:thiamin diphosphate acetaldehydetransferase (decarboxylating) (rxn00011_c0), EC 1.2.4.1, 2.2.1.6, 4.1.1.1
   Pyruvate + TPP + H+ -> CO2 + 2-Hydroxyethyl-ThPP  (cytosol)
   Genes: (MBL8048988.1 or MBL8048227.1) and MBL8048226.1

9. 2-(alpha-Hydroxyethyl)thiamine diphosphate:lipoamide (rxn02342_c0), EC 1.2.4.1
   2-Hydroxyethyl-ThPP + Lipoamide <-> S-Acetyldihydrolipoamide + TPP  (cytosol)
   Genes: (MBL8048988.1 or MBL8048227.1) and MBL8048226.1

10. acetyl-CoA:enzyme N6-(dihydrolipoyl)lysine S-acetyltransferase (rxn01871_c0), EC 2.3.1.12
   Acetyl-CoA + Dihydrolipoamide <-> CoA + S-Acetyldihydrolipoamide  (cytosol)
   Genes: MBL8049316.1

11. D-glyceraldehyde-3-phosphate aldose-ketose-isomerase (rxn00747_c0), EC 5.3.1.1
   Glyceraldehyde3-phosphate <-> Glycerone-phosphate  (cytosol)
   Genes: MBL8047853.1

12. 2-Phospho-D-glycerate 2,3-phosphomutase (rxn01106_c0), EC 5.4.2.1, 5.4.2.11, 5.4.2.12
   2-Phospho-D-glycerate <-> 3-Phosphoglycerate  (cytosol)
   Genes: MBL8049452.1

13. Ethanol:NAD+ oxidoreductase (rxn00543_c0), EC 1.1.1.1, 1.1.1.71
   Ethanol + NAD <-> NADH + H+ + Acetaldehyde  (cytosol)
   Genes: MBL8048044.1

14. Acetaldehyde:NAD+ oxidoreductase (rxn00506_c0), EC 1.2.1.3, 1.2.1.5
   H2O + NAD + Acetaldehyde -> NADH + Acetate + 2 H+  (cytosol)
   Genes: MBL8047244.1

15. Acetate:CoA ligase (AMP-forming) (rxn00175_c0), EC 6.2.1.1
   ATP + CoA + Acetate -> PPi + AMP + Acetyl-CoA + H+  (cytosol)
   Genes: MBL8047576.1

16. Acetaldehyde:NADP+ oxidoreductase (rxn00507_c0), EC 1.2.1.3, 1.2.1.4, 1.2.1.5
   H2O + NADP + Acetaldehyde <-> NADPH + Acetate + 2 H+  (cytosol)
   Genes: MBL8047247.1

17. alpha-D-Glucose 1-phosphate 1,6-phosphomutase (rxn00704_c0), EC 5.4.2.2, 5.4.2.5
   D-glucose-6-phosphate -> Glucose-1-phosphate  (cytosol)